One subsystem of Path2Models BMID000000141524, a genome-scale metabolic model of Thiomonas intermedia (strain K12): 4 reactions and 11 genes.
The model assigns no subsystems; reactions are grouped by the KEGG pathway of their KEGG reaction, so a group may be only a fragment of its pathway. Arrows are two-way because the pipeline did not curate directions.

1. (S)-3-Hydroxybutanoyl-CoA hydro-lyase, EC 4.2.1.-, 4.2.1.116, 4.2.1.17, 4.2.1.55
   H2O + crotonoyl-CoA(4-) <-> (S)-3-hydroxybutanoyl-CoA(4-)  (intracellular)
   Genes: Tint_0302 or MetaCyc_GH6C_303_MONOMER or MetaCyc_GH6C_696_MONOMER or MetaCyc_GH6C_1322_MONOMER or MetaCyc_GH6C_2638_MONOMER or MetaCyc_GH6C_2763_MONOMER or MetaCyc_GH6C_3055_MONOMER or MetaCyc_GH6C_3057_MONOMER

2. 4-Nitrophenyl phosphate phosphohydrolase, EC 3.1.3.1, 3.1.3.2, 3.1.3.41
   H2O + 4-nitrophenyl phosphate <-> H(+) + 4-nitrophenolate + phosphate  (intracellular)
   Genes: Tint_0968

3. Benzoyl phosphate phosphohydrolase, EC 3.6.1.7
   H2O + Benzoyl phosphate <-> 2 H(+) + benzoate + phosphate  (intracellular)
   Genes: Tint_0335

4. Nitrile aminohydrolase, EC 3.5.5.1, 3.5.5.5, 3.5.5.7
   2 H2O + benzonitrile <-> NH4(+) + benzoate  (intracellular)
   Genes: Tint_0108

Genes: Tint_0302, MetaCyc_GH6C_303_MONOMER, MetaCyc_GH6C_696_MONOMER, MetaCyc_GH6C_1322_MONOMER, MetaCyc_GH6C_2638_MONOMER, MetaCyc_GH6C_2763_MONOMER, MetaCyc_GH6C_3055_MONOMER, MetaCyc_GH6C_3057_MONOMER, Tint_0968, Tint_0335, Tint_0108

Subsystem: Aminobenzoate degradation